# Glyoxylate and dicarboxylate metabolism - Brucella melitensis bv. 3 Ether
KEGG pathway bmee00630
Organism: Brucella melitensis bv. 3 Ether (Prokaryotes > Bacteria > Alphaproteobacteria > Brucella)
Projected from a reference pathway through KEGG orthologs, so not all of it need apply to this organism.
Class: Metabolism > Carbohydrate metabolism

[Glyoxylate cycle (module M00012, complete in this genome)]
1) Acetyl-CoA + Oxaloacetate <=> Citrate. Citrate + CoA <=> Acetyl-CoA + H2O + Oxaloacetate (R00351, EC 2.3.3.1). Catalysed by citrate synthase: gltA (DK62_274).
2) Citrate <=> cis-Aconitate. Citrate <=> cis-Aconitate + H2O (R01325, EC 4.2.1.3). Catalysed by aconitate hydratase A / 2-methylisocitrate dehydratase: acnA (DK62_1314).
3) cis-Aconitate <=> Isocitrate. Isocitrate <=> cis-Aconitate + H2O (R01900, EC 4.2.1.3). Catalysed by aconitate hydratase A / 2-methylisocitrate dehydratase: acnA.
4) Isocitrate => Glyoxylate. Isocitrate <=> Succinate + Glyoxylate (R00479, EC 4.1.3.1). Catalysed by isocitrate/methylisocitrate lyase: aceA (DK62_1931).
5) Acetyl-CoA + Glyoxylate <=> (S)-Malate. (S)-Malate + CoA <=> Acetyl-CoA + H2O + Glyoxylate (R00472, EC 2.3.3.9). Catalysed by malate synthase: glcB (DK62_1897).
6) (S)-Malate <=> Oxaloacetate. (S)-Malate + NAD+ <=> Oxaloacetate + NADH + H+ (R00342, EC 1.1.1.37). Catalysed by malate dehydrogenase: mdh (DK62_1646).

[Propanoyl-CoA metabolism, propanoyl-CoA => succinyl-CoA (module M00741, complete in this genome)]
1) Propanoyl-CoA => (S)-Methylmalonyl-CoA. ATP + Propanoyl-CoA + HCO3- <=> ADP + Orthophosphate + (S)-Methylmalonyl-CoA (R01859, EC 6.4.1.3). Catalysed by propionyl-CoA carboxylase alpha subunit: pccA (DK62_234); propionyl-CoA carboxylase beta subunit: pccB (DK62_235).
2) (S)-Methylmalonyl-CoA => (R)-Methylmalonyl-CoA. (R)-Methylmalonyl-CoA <=> (S)-Methylmalonyl-CoA (R02765, EC 5.1.99.1). Catalysed by methylmalonyl-CoA/ethylmalonyl-CoA epimerase: mce (DK62_588).
3) (R)-Methylmalonyl-CoA <=> Succinyl-CoA (R00833, EC 5.4.99.2). Catalysed by methylmalonyl-CoA mutase: DK62_233.

[Further reactions]
- Acetyl-CoA => Acetoacetyl-CoA. 2 Acetyl-CoA <=> CoA + Acetoacetyl-CoA (R00238, EC 2.3.1.9). Catalysed by acetyl-CoA C-acetyltransferase: phbA (DK62_1788), DK62_2653, DK62_2976.
- (2S)-Ethylmalonyl-CoA <=> (2R)-Ethylmalonyl-CoA (R09979, EC 5.1.99.1). Catalysed by methylmalonyl-CoA/ethylmalonyl-CoA epimerase: mce.
- 2-Phosphoglycolate => Glycolate. 2-Phosphoglycolate + H2O <=> Glycolate + Orthophosphate (R01334, EC 3.1.3.18). Catalysed by phosphoglycolate phosphatase: DK62_1093, gph (DK62_415), DK62_421.
- Glycolate + Oxygen <=> Glyoxylate + Hydrogen peroxide (R00475, EC 1.1.3.15). Catalysed by glycolate dehydrogenase FAD-linked subunit: DK62_3213; glycolate dehydrogenase FAD-binding subunit: DK62_3212; glycolate dehydrogenase iron-sulfur subunit: DK62_3211.
- Hydrogen peroxide => Oxygen. 2 Hydrogen peroxide <=> Oxygen + 2 H2O (R00009, EC 1.11.1.6). Catalysed by catalase: katA (DK62_3053).
- Glycine => L-Serine. 5,10-Methylenetetrahydrofolate + Glycine + H2O <=> Tetrahydrofolate + L-Serine (R00945, EC 2.1.2.1). Catalysed by glycine hydroxymethyltransferase: DK62_643.
- Hydroxypyruvate => D-Glycerate. D-Glycerate + NAD+ <=> Hydroxypyruvate + NADH + H+ (R01388, EC 1.1.1.26, 1.1.1.81). Catalysed by glyoxylate reductase: DK62_1410; glyoxylate/hydroxypyruvate reductase: DK62_1397.
- Hydroxypyruvate => D-Glycerate. D-Glycerate + NADP+ <=> Hydroxypyruvate + NADPH + H+ (R01392, EC 1.1.1.79, 1.1.1.81). Catalysed by glyoxylate/hydroxypyruvate reductase: DK62_1397.
- Glycine => Ammonia. Glycine + Tetrahydrofolate + NAD+ <=> 5,10-Methylenetetrahydrofolate + Ammonia + CO2 + NADH + H+ (R01221, EC 1.4.1.27). Catalysed by glycine cleavage system P protein (glycine dehydrogenase): gcvP (DK62_2717); dihydrolipoyl dehydrogenase: lpdA (DK62_1654), lpdA (DK62_2904), lpdA (DK62_297); glycine cleavage system T protein (aminomethyltransferase): gcvT (DK62_2715); glycine cleavage system H protein: gcvH (DK62_2716).
- Glycolate <=> Glyoxylate. Glycolate + NADP+ <=> Glyoxylate + NADPH + H+ (R00465, EC 1.1.1.79). Catalysed by glyoxylate/hydroxypyruvate reductase: DK62_1397.
- Glycolate => Glyoxylate. Glycolate + Acceptor <=> Glyoxylate + Reduced acceptor (R00476, EC 1.1.99.14). Catalysed by glycolate dehydrogenase FAD-linked subunit: DK62_3213; glycolate dehydrogenase FAD-binding subunit: DK62_3212; glycolate dehydrogenase iron-sulfur subunit: DK62_3211.
- Glycolate <=> Glyoxylate. Glycolate + NAD+ <=> Glyoxylate + NADH + H+ (R00717, EC 1.1.1.26). Catalysed by glyoxylate reductase: DK62_1410.
- L-Glutamate => L-Glutamine. ATP + L-Glutamate + Ammonia <=> ADP + Orthophosphate + L-Glutamine (R00253, EC 6.3.1.2). Catalysed by glutamine synthetase: DK62_2680, DK62_2710, glnA (DK62_419).
- D-Glycerate => 2-Phospho-D-glycerate. D-Glycerate + ATP <=> 2-Phospho-D-glycerate + ADP (R08572, EC 2.7.1.165). Catalysed by glycerate 2-kinase: DK62_1031.
- Acetate => Acetyl-CoA. ATP + Acetate + CoA <=> AMP + Diphosphate + Acetyl-CoA (R00235, EC 6.2.1.1). Catalysed by acetyl-CoA synthetase: acs (DK62_1754), DK62_2974.
- 4-Hydroxy-2-oxoglutarate <=> Pyruvate + Glyoxylate (R00470, EC 4.1.3.42). Catalysed by 2-dehydro-3-deoxyphosphogluconate aldolase / (4S)-4-hydroxy-2-oxoglutarate aldolase: eda (DK62_2167).
- N-Formylderivatives => Formate. N-Formyl-L-glutamate + H2O <=> Formate + L-Glutamate (R00525, EC 3.5.1.68). Catalysed by N-formylglutamate deformylase: hutG (DK62_2524).
- N-Formylderivatives => Formate. 10-Formyltetrahydrofolate + H2O <=> Formate + Tetrahydrofolate (R00944, EC 3.5.1.10). Catalysed by formyltetrahydrofolate deformylase: purU (DK62_2545).

[Modules complete in this genome]
- Glyoxylate cycle (M00012)
- Propanoyl-CoA metabolism, propanoyl-CoA => succinyl-CoA (M00741)
- Glycine cleavage system (M00621)
